One subsystem of GCA_900637515.1 (dienerlab/2026_strain_course), a genome-scale metabolic model of an organism or community that the file does not name: 17 reactions and 3 genes.

- ATP + 2'-Deoxy-5-hydroxymethylcytidine-5'-diphosphate <=> ADP + 2'-Deoxy-5-hydroxymethylcytidine-5'-triphosphate in the cytosol. ATP:2'-deoxy-5-hydroxymethylcytidine-5'-diphosphate phosphotransferase (EC 2.7.4.6), no gene assigned.
- ATP + UDP <=> ADP + UTP in the cytosol. ATP:UDP phosphotransferase (EC 2.7.4.6), no gene assigned.
- NH3 + ATP + UTP => Phosphate + 2 H+ + ADP + CTP in the cytosol. UTP:ammonia ligase(ADP-forming) (EC 6.3.4.2), encoded by LR134375_1_1647.
- ATP + CDP <=> ADP + CTP in the cytosol. ATP:CDP phosphotransferase (EC 2.7.4.6), no gene assigned.
- H2O + ATP + L-Glutamine + UTP => Phosphate + 2 H+ + ADP + L-Glutamate + CTP in the cytosol. UTP:L-glutamine amido-ligase (ADP-forming) (EC 6.3.4.2), encoded by LR134375_1_1647.
- H+ + ATP + UMP <=> ADP + UDP in the cytosol. ATP:UMP phosphotransferase (EC 2.7.4.22, 2.7.4.14), encoded by LR134375_1_1047 or LR134375_1_1076.
- ATP + GDP <=> ADP + GTP in the cytosol. ATP:GDP phosphotransferase (EC 2.7.4.6), no gene assigned.
- ATP + NDP <=> ADP + NTP in the cytosol. ATP:nucleoside-diphosphate phosphotransferase (EC 2.7.4.6), no gene assigned.
- H+ + ATP + CMP => ADP + CDP in the cytosol. ATP:CMP phosphotransferase (EC 2.7.4.22, 2.7.4.14), encoded by LR134375_1_1047 or LR134375_1_1076.
- ATP + IDP <=> ADP + ITP in the cytosol. ATP:IDP phosphotransferase (EC 2.7.4.6), no gene assigned.
- ATP + dADP <=> ADP + dATP in the cytosol. ATP:dADP phosphotransferase (EC 2.7.4.6), no gene assigned.
- H+ + ATP + dCMP <=> ADP + dCDP in the cytosol. ATP:dCMP phosphotransferase (EC 2.7.4.22, 2.7.4.14), encoded by LR134375_1_1047 or LR134375_1_1076.
- ATP + dCDP <=> ADP + dCTP in the cytosol. ATP:dCDP phosphotransferase (EC 2.7.4.6), no gene assigned.
- ATP + dGDP <=> ADP + dGTP in the cytosol. ATP:dGDP phosphotransferase (EC 2.7.4.6), no gene assigned.
- ATP + dTDP <=> ADP + TTP in the cytosol. ATP:dTDP phosphotransferase (EC 2.7.4.6), no gene assigned.
- ATP + dUDP <=> ADP + dUTP in the cytosol. ATP:dUDP phosphotransferase (EC 2.7.4.6), no gene assigned.
- ATP + dIDP <=> ADP + dITP in the cytosol. ATP:dIDP phosphotransferase (EC 2.7.4.6), no gene assigned.

Subsystem: UTP and CTP de novo biosynthesis